One subsystem of AGORA2 Staphylococcus aureus M1034, a genome-scale metabolic model of Staphylococcus aureus M1034, version 2.01: 7 reactions and 9 genes.

- Formate + Nicotinamide adenine dinucleotide -> Carbon dioxide + Nicotinamide adenine dinucleotide - reduced in the cytosol. Formate Dehydrogenase (EC 1.2.1.2), encoded by WUS_RS07510 or WUS_RS04985 or WUS_RS07645.
- Carbon dioxide + glycolaldehyde -> proton + 3-hydroxypyruvate in the cytosol. Glycoaldehyde:CO2 ligase (EC 4.1.1.40), no gene assigned.
- Oxidized ferredoxin + 2 L-glutamate <-> 2-Oxoglutarate + Reduced ferredoxin + L-glutamine in the cytosol. glu-L[c]:ferredoxin oxidoreductase (transaminating) (EC 1.4.7.1), encoded by WUS_RS06775.
- glyoxylate + Water + Nicotinamide adenine dinucleotide -> 2 proton + Nicotinamide adenine dinucleotide - reduced + oxalate(2-) in the cytosol. Glyoxylate Oxidase, encoded by WUS_RS09430 or WUS_RS08400.
- glyoxylate + proton + Nicotinamide adenine dinucleotide - reduced -> glycolate + Nicotinamide adenine dinucleotide in the cytosol. Glycolate dehydrogenase (NAD) (EC 1.1.1.26), encoded by (WUS_RS07530 or WUS_RS14845) and (WUS_RS14845 or WUS_RS07530).
- glyoxylate + proton + Nicotinamide adenine dinucleotide phosphate - reduced -> glycolate + Nicotinamide adenine dinucleotide phosphate in the cytosol. Glycolate Dehydrogenase (NADP) (EC 1.1.1.79), encoded by (WUS_RS14845 or WUS_RS07530) and (WUS_RS14845 or WUS_RS07530).
- 2-phosphonatoglycolate(3-) + Water -> glycolate + hydrogenphosphate in the cytosol. Phosphoglycolate Phosphatase (EC 3.1.3.18), encoded by WUS_RS07455.

Subsystem: Glyoxylate and dicarboxylate metabolism